Lactobacillus brevis strain TMW 1.2108 (Tjmoutinho/Lactobacillus): Lysine biosynthesis
Organism: Levilactobacillus brevis
3 reactions.
The model file names no subsystems; reactions are grouped by the subsystem or pathway that their identifiers have in BiGG, VMH, KEGG or MetaCyc, so a group may be only a fragment of its pathway.

1. rxn03012, EC 3.5.99.-
   L-2-Amino-6-oxopimelate → H2O + H+ + tetrahydrodipicolinate  (cytosol)

2. UDP-N-acetylmuramoyl-L-alanyl-D-glutamate:(L)-meso-2,6-diaminoheptanedioate gamma-ligase (ADP-forming), EC 6.3.2.13
   ATP + meso-2,6-Diaminopimelate + UDP-N-acetylmuramoyl-L-alanyl-D-glutamate → ADP + Phosphate + H+ + UDP-N-acetylmuramoyl-L-alanyl-D-gamma-glutamyl-meso-2-6-diaminopimelate  (cytosol)

3. UDP-N-acetylmuramoyl-L-alanyl-D-glutamyl-meso-2,6-diaminoheptanedioate:D-alanyl-D-alanine ligase(ADP-forming), EC 6.3.2.10, 6.3.2.15
   ATP + Ala-Ala + UDP-N-acetylmuramoyl-L-alanyl-D-gamma-glutamyl-meso-2-6-diaminopimelate → ADP + Phosphate + H+ + UDP-N-acetylmuramoyl-L-alanyl-D-glutamyl-6-carboxy-L-lysyl-D-alanyl- D-alanine  (cytosol)